De Novo Triacylglycerol Biosynthesis TG(i-21:0/i-21:0/14:0) (SMP0107759, PW108800)

Organism: Rattus norvegicus
Category: Metabolic

Description
A triglyceride (TG, triacylglycerol, TAG, or triacylglyceride) is an ester derived from glycerol and three fatty acids. Triglycerides are the main constituents of body fat in humans and other animals, as well as vegetable fat. They are also present in the blood to enable the bidirectional transference of adipose fat and blood glucose from the liver, and are a major component of human skin oils (Wikipedia). De novo biosynthesis of triglycerides is also known as the phosphatidic acid pathway, and it is mainly associated with the liver and adipose tissue. All membrane-localized enzymes are coloured dark green in the image. First, dihydroxyacetone phosphate (or glycerone phosphate) from glycolysis is used by the cytosolic enzyme glycerol-3-phosphate dehydrogenase [NAD(+)] to synthesize sn-glycerol 3-phosphate. Second, the mitochondrial outer membrane enzyme glycerol-3-phosphate acyltransferase esterifies an acyl-group to the sn-1 position of sn-glycerol 3-phosphate to form 1-acyl-sn-glycerol 3-phosphate (lysophosphatidic acid or LPA). The next three steps are localized to the endoplasmic reticulum membrane. The enzyme 1-acyl-sn-glycerol-3-phosphate acyltransferase converts LPA into phosphatidic acid (1,2-diacyl-sn-glycerol 3-phosphate) by esterifying an acyl-group to the sn-2 position of the glycerol backbone. Next, magnesium-dependent phosphatidate phosphatase catalyzes the conversion of phosphatidic acid into diacylglycerol. Last, the enzyme diacylglycerol O-acyltransferase synthesizes triacylglycerol from diacylglycerol and a fatty acyl-CoA.

Reactions
1. NADH + Dihydroxyacetone phosphate + Hydrogen Ion => NAD + Glycerol 3-phosphate; catalysed by Glycerol-3-phosphate dehydrogenase [NAD(+)], cytoplasmic (Gpd1l)
2. Isoheneicosanoyl-CoA + Glycerol 3-phosphate => Coenzyme A + LPA(i-21:0/0:0); catalysed by Glycerol-3-phosphate acyltransferase 2, mitochondrial (Gpat2)
3. Transport: LPA(i-21:0/0:0) [Mitochondrial Outer Membrane] => LPA(i-21:0/0:0) [Endoplasmic Reticulum Membrane]
4. Isoheneicosanoyl-CoA + LPA(i-21:0/0:0) => Coenzyme A + PA(i-21:0/i-21:0); catalysed by 1-acylglycerol-3-phosphate O-acyltransferase 1
5. Water + PA(i-21:0/i-21:0) => DG(i-21:0/i-21:0/0:0) + Phosphate; catalysed by Lipin 2
6. DG(i-21:0/i-21:0/0:0) + Tetradecanoyl-CoA => Coenzyme A + TG(i-21:0/i-21:0/14:0); catalysed by Diacylglycerol O-acyltransferase (Dgat1)

Linked pathways
Glycolysis via Dihydroxyacetone phosphate

Proteins
Glycerol-3-phosphate dehydrogenase [NAD(+)] (Gpd1l, D3ZAP9); Glycerol-3-phosphate acyltransferase 2, mitochondrial (Gpat2, D3ZI76); 1-acylglycerol-3-phosphate O-acyltransferase 1; Lipin 2; Diacylglycerol O-acyltransferase 1 (Dgat1, Q9ERM3)

Metabolites
Coenzyme A; DG(i-21:0/i-21:0/0:0); Dihydroxyacetone phosphate; Glycerol 3-phosphate; Hydrogen Ion; Isoheneicosanoyl-CoA; LPA(i-21:0/0:0); NAD; NADH; PA(i-21:0/i-21:0); Phosphate; TG(i-21:0/i-21:0/14:0); Tetradecanoyl-CoA; Water